Transport, extracellular in an organism or community that the file does not name
Subsystem of lane122s000532_bin.1.p (franciscozorrilla/soil_auxo), a genome-scale metabolic model of an organism or community that the file does not name. It holds 34 reactions and 37 genes.
The model file names no subsystems; reactions are grouped by the subsystem or pathway that their identifiers have in BiGG, VMH, KEGG or MetaCyc, so a group may be only a fragment of its pathway.

- 2 methylbutyraldehyde [cytosol] ⇌ 2 methylbutyraldehyde [extracellular space]. 2 Methylbutanal transport  extracellular, no gene assigned.
- L Arabinitol [extracellular space] ⇌ L Arabinitol [cytosol]. L arabinitol transport via passive diffusion, no gene assigned.
- 4-Aminobutanoate [extracellular space] + H+ [extracellular space] → 4-Aminobutanoate [cytosol] + H+ [cytosol]. 4 aminobutyrate reversible transport in via proton symport, encoded by NODE_1_length_1542392_cov_147_430823_1181.
- Acetaldehyde [extracellular space] ⇌ Acetaldehyde [cytosol]. Acetaldehyde reversible transport, spontaneous (no gene).
- Acetate [extracellular space] → Acetate [cytosol]. Acetate transporter, encoded by NODE_1_length_1542392_cov_147_430823_1362.
- L-Alanine [extracellular space] + H+ [extracellular space] → L-Alanine [cytosol] + H+ [cytosol]. L alanine reversible transport via proton symport, encoded by NODE_2_length_1413223_cov_135_813849_1372 or NODE_6_length_208685_cov_157_271931_102 or NODE_8_length_141455_cov_162_259623_39.
- L-Alanine [extracellular space] + Sodium [extracellular space] → L-Alanine [cytosol] + Sodium [cytosol]. Alanine-Sodium symporter, encoded by NODE_2_length_1413223_cov_135_813849_1372.
- L-Arginine [extracellular space] + H+ [extracellular space] → L-Arginine [cytosol] + H+ [cytosol]. L arganine reversible transport via proton symport, encoded by NODE_1_length_1542392_cov_147_430823_1577 or NODE_4_length_390096_cov_162_511842_77 or NODE_5_length_267825_cov_149_979145_157 or NODE_6_length_208685_cov_157_271931_107.
- Benzoate [extracellular space] ⇌ Benzoate [cytosol]. Benzoate transport (diffusion), spontaneous (no gene).
- CO2 [extracellular space] ⇌ CO2 [cytosol]. CO2 transporter via diffusion, spontaneous (no gene).
- Deoxycytidine [extracellular space] + H+ [extracellular space] → Deoxycytidine [cytosol] + H+ [cytosol]. Deoxycytidine transport in via proton symport, encoded by NODE_2_length_1413223_cov_135_813849_950 or NODE_3_length_604838_cov_116_876490_516 or NODE_4_length_390096_cov_162_511842_326.
- ATP [cytosol] + Deoxyribose [extracellular space] + H2O [cytosol] → ADP [cytosol] + Deoxyribose [cytosol] + H+ [cytosol] + Phosphate [cytosol]. Deoxyribose transport via ABC system, encoded by NODE_6_length_208685_cov_157_271931_125 and NODE_6_length_208685_cov_157_271931_126 and NODE_6_length_208685_cov_157_271931_127 and NODE_6_length_208685_cov_157_271931_128.
- N-Formimidoyl-L-glutamate [cytosol] ⇌ N-Formimidoyl-L-glutamate [extracellular space]. Transport of N-Formimidoyl-L-Glutamate, no gene assigned.
- Glycolate [extracellular space] + H+ [extracellular space] → Glycolate [cytosol] + H+ [cytosol]. Glycolate transport via proton symport, reversible, encoded by NODE_2_length_1413223_cov_135_813849_370.
- Glycerol [cytosol] ⇌ Glycerol [extracellular space]. Glycerol transport via channel, encoded by NODE_2_length_1413223_cov_135_813849_176.
- Glycine [extracellular space] + H+ [extracellular space] → Glycine [cytosol] + H+ [cytosol]. Glycine reversible transport via proton symport, encoded by NODE_1_length_1542392_cov_147_430823_1436 or NODE_2_length_1413223_cov_135_813849_1372.
- Glycine [extracellular space] + Sodium [extracellular space] → Glycine [cytosol] + Sodium [cytosol]. Glycine transport via sodium symport, encoded by NODE_2_length_1413223_cov_135_813849_1372.
- Oxidized glutathione [extracellular space] → Oxidized glutathione [cytosol]. Oxidized glutathione irreversible uniport, no gene assigned.
- Guanine [extracellular space] + H+ [extracellular space] → Guanine [cytosol] + H+ [cytosol]. Guanine reversible transport via proton symport, encoded by NODE_5_length_267825_cov_149_979145_248.
- H2O [extracellular space] ⇌ H2O [cytosol]. H2O transport via diffusion, spontaneous (no gene).
- H+ [extracellular space] + Hypoxanthine [extracellular space] → H+ [cytosol] + Hypoxanthine [cytosol]. Hypoxanthine reversible transport via proton symport, encoded by NODE_5_length_267825_cov_149_979145_248.
- H+ [extracellular space] + Potassium [extracellular space] → H+ [cytosol] + Potassium [cytosol]. Potassium reversible transport  via proton symport, encoded by NODE_1_length_1542392_cov_147_430823_1446 or (NODE_1_length_1542392_cov_147_430823_909 and NODE_2_length_1413223_cov_135_813849_436) or (NODE_2_length_1413223_cov_135_813849_515 and NODE_4_length_390096_cov_162_511842_169).
- H+ [extracellular space] + L-Lysine [extracellular space] → H+ [cytosol] + L-Lysine [cytosol]. L lysine reversible transport via proton symport, encoded by NODE_3_length_604838_cov_116_876490_581.
- H+ [extracellular space] + L-Lactate [extracellular space] → H+ [cytosol] + L-Lactate [cytosol]. L lactate reversible transport via proton symport, encoded by NODE_2_length_1413223_cov_135_813849_370.
- H+ [extracellular space] + Sodium [cytosol] → H+ [cytosol] + Sodium [extracellular space]. Sodium proton antiporter  HNA is 11, encoded by NODE_1_length_1542392_cov_147_430823_763 or NODE_6_length_208685_cov_157_271931_160 or NODE_8_length_141455_cov_162_259623_27.
- Ammonium [extracellular space] ⇌ Ammonium [cytosol]. Ammonia reversible transport, encoded by NODE_2_length_1413223_cov_135_813849_285.
- Nitric oxide [extracellular space] ⇌ Nitric oxide [cytosol]. NO transport (diffusion), no gene assigned.
- H+ [extracellular space] + Phosphate [extracellular space] → H+ [cytosol] + Phosphate [cytosol]. Phosphate reversible transport via symport, encoded by NODE_2_length_1413223_cov_135_813849_576.
- H+ [extracellular space] + (R)-Pantothenate [extracellular space] → H+ [cytosol] + (R)-Pantothenate [cytosol]. Pantothenate reversible transport via proton symport, encoded by NODE_2_length_1413223_cov_135_813849_720.
- H+ [extracellular space] + L-Proline [extracellular space] → H+ [cytosol] + L-Proline [cytosol]. L proline reversible transport via proton symport, encoded by NODE_2_length_1413223_cov_135_813849_360 or NODE_6_length_208685_cov_157_271931_154 or NODE_6_length_208685_cov_157_271931_169.
- H+ [extracellular space] + Spermidine [cytosol] → H+ [cytosol] + Spermidine [extracellular space]. Spermidine transport in via proton antiport, encoded by NODE_5_length_267825_cov_149_979145_166.
- H+ [extracellular space] + Succinate [extracellular space] → H+ [cytosol] + Succinate [cytosol]. Succinate transport via proton symport, encoded by NODE_9_length_135280_cov_162_170285_19.
- H+ [extracellular space] + Sucrose [extracellular space] → H+ [cytosol] + Sucrose [cytosol]. Sucrose transport in via proton symport, no gene assigned.
- H+ [extracellular space] + Uridine [extracellular space] → H+ [cytosol] + Uridine [cytosol]. Uridine transport in via proton symport, encoded by NODE_2_length_1413223_cov_135_813849_950 or NODE_3_length_604838_cov_116_876490_516 or NODE_4_length_390096_cov_162_511842_326.